blankName (saracardoso/Metabolic_Models): Peptide metabolism (part 1 of 2)
Organism: Homo sapiens
242 reactions.

1. Metabolism (Formation/Degradation) of AlaArgCys (MAR10981)
   2 H2O + Alanyl-Arginyl-Cysteine => alanine + arginine + cysteine  (cytosol) Closed in the default model.

2. Metabolism (Formation/Degradation) of ArgAlaAla (MAR10987)
   arginine + D-alanyl-D-alanine => H2O + Arginyl-Alanyl-Alanine  (cytosol) Closed in the default model.

3. Metabolism (Formation/Degradation) of ArgGlyGly (MAR10997)
   arginine + Glycyl-Glycine => H2O + Arginyl-Glycyl-Glycine  (cytosol) Closed in the default model.

4. Metabolism (Formation/Degradation) of AlaArgGly (MAR10982)
   2 H2O + Alanyl-Arginyl-Glycine => alanine + arginine + glycine  (cytosol) Closed in the default model.

5. Metabolism (Formation/Degradation) of AlaAsnLeu (MAR10983)
   2 H2O + Alanyl-Asparaginyl-Leucine => alanine + asparagine + leucine  (cytosol) Closed in the default model.

6. Metabolism (Formation/Degradation) of AlaGlyLys (MAR10984)
   2 H2O + Alanyl-Glycyl-Lysine => alanine + glycine + lysine  (cytosol) Closed in the default model.

7. Metabolism (Formation/Degradation) of AlaHisAla (MAR10985)
   2 H2O + Alanyl-Histidyl-Alanine => 2 alanine + histidine  (cytosol) Closed in the default model.

8. Metabolism (Formation/Degradation) of AlaLysThr (MAR10986)
   2 H2O + Alanyl-Lysine-Threonine => alanine + lysine + threonine  (cytosol) Closed in the default model.

9. Metabolism (Formation/Degradation) of ArgAlaPhe (MAR10988)
   2 H2O + Arginyl-Alanine-Phenylalanine => alanine + arginine + phenylalanine  (cytosol) Closed in the default model.

10. Metabolism (Formation/Degradation) of ArgAlaThr (MAR10989)
   2 H2O + Arginyl-Alanyl-Threonine => alanine + arginine + threonine  (cytosol) Closed in the default model.

11. Metabolism (Formation/Degradation) of ArgArg (MAR10990)
   H2O + Arginyl-Arginine => 2 arginine  (cytosol) Closed in the default model.

12. Metabolism (Formation/Degradation) of ArgArgLys (MAR10991)
   2 H2O + Arginyl-Arginyl-Lysine => 2 arginine + lysine  (cytosol) Closed in the default model.

13. Metabolism (Formation/Degradation) of ArgArgMet (MAR10992)
   2 H2O + Arginyl-Arginyl-Metheonine => 2 arginine + methionine  (cytosol) Closed in the default model.

14. Metabolism (Formation/Degradation) of ArgCysGly (MAR10993)
   2 H2O + Arginyl-Cystinyl-Glycine => arginine + cysteine + glycine  (cytosol) Closed in the default model.

15. Metabolism (Formation/Degradation) of ArgCysSer (MAR10994)
   2 H2O + Arginyl-Cystinyl-Serine => arginine + cysteine + serine  (cytosol) Closed in the default model.

16. Metabolism (Formation/Degradation) of ArgGluGlu (MAR10995)
   2 H2O + Arginyl-Glutamyl-Glutamate => arginine + 2 glutamate  (cytosol) Closed in the default model.

17. Metabolism (Formation/Degradation) of ArgGluPro (MAR10996)
   2 H2O + Arginyl-Glutamyl-Proline => arginine + glutamate + proline  (cytosol) Closed in the default model.

18. Metabolism (Formation/Degradation) of ArgHisThr (MAR10998)
   2 H2O + Arginyl-Histidyl-Threonine => arginine + histidine + threonine  (cytosol) Closed in the default model.

19. Metabolism (Formation/Degradation) of ArgLeuPhe (MAR10999)
   2 H2O + Arginyl-Leucyl-Phenylalanine => arginine + leucine + phenylalanine  (cytosol) Closed in the default model.

20. Metabolism (Formation/Degradation) of ArgLysAsp (MAR11000)
   2 H2O + Arginyl-Lysyl-Aspartate => arginine + aspartate + lysine  (cytosol) Closed in the default model.

21. Metabolism (Formation/Degradation) of ArgPheArg (MAR11001)
   2 H2O + Arginyl-Phenylalanine-Arginine => 2 arginine + phenylalanine  (cytosol) Closed in the default model.

22. Metabolism (Formation/Degradation) of ArgProMet (MAR11002)
   2 H2O + Arginyl-Prolyl-Methionine => arginine + methionine + proline  (cytosol) Closed in the default model.

23. Metabolism (Formation/Degradation) of ArgProThr (MAR11003)
   2 H2O + Arginyl-Prolyl-Threonine => arginine + proline + threonine  (cytosol) Closed in the default model.

24. Metabolism (Formation/Degradation) of ArgSerSer (MAR11004)
   2 H2O + Arginyl-Seryl-Serine => arginine + 2 serine  (cytosol) Closed in the default model.

25. Metabolism (Formation/Degradation) of ArgtyrVal (MAR11005)
   2 H2O + Argtyrval => arginine + tyrosine + valine  (cytosol) Closed in the default model.

26. Metabolism (Formation/Degradation) of ArgValCys (MAR11006)
   2 H2O + Arginyl-Valyl-Cysteine => arginine + cysteine + valine  (cytosol) Closed in the default model.

27. Metabolism (Formation/Degradation) of ArgValTrp (MAR11007)
   2 H2O + Arginyl-Valyl-Tryptophan => arginine + tryptophan + valine  (cytosol) Closed in the default model.

28. Metabolism (Formation/Degradation) of TrpGlyLeu (MAR11177)
   tryptophan + Glycylleucine => H2O + Tryptophanyl-Glycyl-Leucine  (cytosol) Closed in the default model.

29. Metabolism (Formation/Degradation) of TrpGlyPhe (MAR11178)
   tryptophan + Glycyl-Phenylalanine => H2O + Tryptophanyl-Glycyl-Phenylalanine  (cytosol) Closed in the default model.

30. Metabolism (Formation/Degradation) of TrpProGly (MAR11188)
   tryptophan + L-Prolinylglycine => H+ + H2O + Tryptophanyl-Prolyl-Glycine  (cytosol) Closed in the default model.

31. Metabolism (Formation/Degradation) of AsnAsnArg (MAR11008)
   2 H2O + Asparaginyl-Asparaginyl-Arginine => arginine + 2 asparagine  (cytosol) Closed in the default model.

32. Metabolism (Formation/Degradation) of AsnCysCys (MAR11009)
   2 H2O + Asparaginyl-Cysteinyl-Cysteine => asparagine + 2 cysteine  (cytosol) Closed in the default model.

33. Metabolism (Formation/Degradation) of AsnMetPro (MAR11010)
   2 H2O + Asparaginyl-Methionyl-Proline => asparagine + methionine + proline  (cytosol) Closed in the default model.

34. Metabolism (Formation/Degradation) of AsnPheAsp (MAR11011)
   2 H2O + Asparaginyl-Phenylalanyl-Aspartate => asparagine + aspartate + phenylalanine  (cytosol) Closed in the default model.

35. Metabolism (Formation/Degradation) of AsnPheCys (MAR11012)
   2 H2O + Asparaginyl-Phenylalanyl-Cysteine => asparagine + cysteine + phenylalanine  (cytosol) Closed in the default model.

36. Metabolism (Formation/Degradation) of AsntyrGly (MAR11013)
   2 H2O + Asparaginyl-Tyrosyl-Glycine => asparagine + glycine + tyrosine  (cytosol) Closed in the default model.

37. Metabolism (Formation/Degradation) of AsntyrPhe (MAR11014)
   2 H2O + Asparaginyl-Tyrosyl-Phenylalanine => asparagine + phenylalanine + tyrosine  (cytosol) Closed in the default model.

38. Metabolism (Formation/Degradation) of AsntyrThr (MAR11015)
   2 H2O + Asparaginyl-Tyrosyl-Threonine => asparagine + threonine + tyrosine  (cytosol) Closed in the default model.

39. Metabolism (Formation/Degradation) of AspAlaArg (MAR11016)
   2 H2O + Asparaginyl-Alanyl-Arginine => alanine + arginine + aspartate  (cytosol) Closed in the default model.

40. Metabolism (Formation/Degradation) of AspAsnGlu (MAR11017)
   2 H2O + Aspartyl-Asparaginyl-Glutamate => asparagine + aspartate + glutamate  (cytosol) Closed in the default model.

41. Metabolism (Formation/Degradation) of AspGlu (MAR11018)
   H2O + Aspartyl-Glutamate => aspartate + glutamate  (cytosol) Closed in the default model.

42. Metabolism (Formation/Degradation) of AspGluPro (MAR11019)
   2 H2O + Aspartyl-Glutamyl-Proline => aspartate + glutamate + proline  (cytosol) Closed in the default model.

43. Metabolism (Formation/Degradation) of AspGluTrp (MAR11020)
   2 H2O + Aspartyl-Glutamyl-Tryptophan => aspartate + glutamate + tryptophan  (cytosol) Closed in the default model.

44. Metabolism (Formation/Degradation) of AspHisCys (MAR11021)
   2 H2O + Aspartyl-Histidyl-Cysteine => aspartate + cysteine + histidine  (cytosol) Closed in the default model.

45. Metabolism (Formation/Degradation) of AspHisPro (MAR11022)
   2 H2O + Aspartyl-Histidyl-Proline => aspartate + histidine + proline  (cytosol) Closed in the default model.

46. Metabolism (Formation/Degradation) of AspLysGlu (MAR11023)
   2 H2O + Aspartyl-Lysyl-Glutamate => aspartate + glutamate + lysine  (cytosol) Closed in the default model.

47. Metabolism (Formation/Degradation) of AspLysHis (MAR11024)
   2 H2O + Aspartyl-Lysyl-Histidine => aspartate + histidine + lysine  (cytosol) Closed in the default model.

48. Metabolism (Formation/Degradation) of AspMetAsp (MAR11025)
   2 H2O + Aspartyl-Methionyl-Aspartate => 2 aspartate + methionine  (cytosol) Closed in the default model.

49. Metabolism (Formation/Degradation) of AspProLys (MAR11026)
   2 H2O + Aspartyl-Prolyl-Lysine => aspartate + lysine + proline  (cytosol) Closed in the default model.

50. Metabolism (Formation/Degradation) of AspValAsn (MAR11027)
   2 H2O + Aspartyl-Valyl-Asparagine => asparagine + aspartate + valine  (cytosol) Closed in the default model.

51. Metabolism (Formation/Degradation) of CysAsnMet (MAR11028)
   2 H2O + Cystyl-Asparaginyl-Methionine => asparagine + cysteine + methionine  (cytosol) Closed in the default model.

52. Metabolism (Formation/Degradation) of CysAspPhe (MAR11029)
   2 H2O + Cystyl-Aspartyl-Phenylalanine => aspartate + cysteine + phenylalanine  (cytosol) Closed in the default model.

53. Metabolism (Formation/Degradation) of CysCys (MAR11030)
   H2O + Cystyl-Cysteine => 2 cysteine  (cytosol) Closed in the default model.

54. Metabolism (Formation/Degradation) of CysGlnMet (MAR11031)
   2 H2O + Cystyl-Glutaminyl-Methionine => cysteine + glutamine + methionine  (cytosol) Closed in the default model.

55. Metabolism (Formation/Degradation) of CysGluHis (MAR11032)
   2 H2O + Cystyl-Glutamyl-Histidine => cysteine + glutamate + histidine  (cytosol) Closed in the default model.

56. Metabolism (Formation/Degradation) of CysGluTrp (MAR11033)
   2 H2O + Cystyl-Glutamyl-Tryptophan => cysteine + glutamate + tryptophan  (cytosol) Closed in the default model.

57. Metabolism (Formation/Degradation) of CysLeuThr (MAR11034)
   2 H2O + Cystyl-Leucyl-Threonine => cysteine + leucine + threonine  (cytosol) Closed in the default model.

58. Metabolism (Formation/Degradation) of CysSerMet (MAR11035)
   2 H2O + Cystyl-Seryl-Methionine => cysteine + methionine + serine  (cytosol) Closed in the default model.

59. Metabolism (Formation/Degradation) of CystyrAsn (MAR11036)
   2 H2O + Cystyl-Tyrosyl-Asparagine => asparagine + cysteine + tyrosine  (cytosol) Closed in the default model.

60. Metabolism (Formation/Degradation) of GlnAsnGln (MAR11037)
   2 H2O + Glutaminyl-Asparaginyl-Glutamine => asparagine + 2 glutamine  (cytosol) Closed in the default model.

61. Metabolism (Formation/Degradation) of GlnHisHis (MAR11038)
   2 H2O + Glutaminyl-Histidyl-Histidine => glutamine + 2 histidine  (cytosol) Closed in the default model.

62. Metabolism (Formation/Degradation) of GlnHisLys (MAR11039)
   2 H2O + Glutaminyl-Histidyl-Lysine => glutamine + histidine + lysine  (cytosol) Closed in the default model.

63. Metabolism (Formation/Degradation) of GlnLysLys (MAR11040)
   2 H2O + Glutaminyl-Lysyl-Lysine => glutamine + 2 lysine  (cytosol) Closed in the default model.

64. Metabolism (Formation/Degradation) of GlnLysTrp (MAR11041)
   2 H2O + Glutaminyl-Lysyl-Tryptophan => glutamine + lysine + tryptophan  (cytosol) Closed in the default model.

65. Metabolism (Formation/Degradation) of GlnProGlu (MAR11042)
   2 H2O + Glutaminyl-Prolyl-Glutamate => glutamate + glutamine + proline  (cytosol) Closed in the default model.

66. Metabolism (Formation/Degradation) of GlnTrpGlu (MAR11043)
   2 H2O + Glutaminyl-Tryptophanyl-Glutamate => glutamate + glutamine + tryptophan  (cytosol) Closed in the default model.

67. Metabolism (Formation/Degradation) of GlntyrLeu (MAR11044)
   2 H2O + Glutaminyl-Tyrosyl-Leucine => glutamine + leucine + tyrosine  (cytosol) Closed in the default model.

68. Metabolism (Formation/Degradation) of GluArgLeu (MAR11045)
   2 H2O + Glutaminyl-Arginyl-Leucine => arginine + glutamate + leucine  (cytosol) Closed in the default model.

69. Metabolism (Formation/Degradation) of GluAsnLeu (MAR11046)
   2 H2O + Glutaminyl-Asparaginyl-Leucine => asparagine + glutamate + leucine  (cytosol) Closed in the default model.

70. Metabolism (Formation/Degradation) of GluGlu (MAR11047)
   H2O + Glutamyl-Glutamate => 2 glutamate  (cytosol) Closed in the default model.

71. Metabolism (Formation/Degradation) of GluIleLys (MAR11048)
   2 H2O + Glutamyl-Isoleucyl-Lysine => glutamate + isoleucine + lysine  (cytosol) Closed in the default model.

72. Metabolism (Formation/Degradation) of GluLeu (MAR11049)
   H2O + Glutamyl-Leucine => glutamate + leucine  (cytosol) Closed in the default model.

73. Metabolism (Formation/Degradation) of GluMet (MAR11050)
   H2O + Glutamyl-Methionine => glutamate + methionine  (cytosol) Closed in the default model.

74. Metabolism (Formation/Degradation) of GluMetHis (MAR11051)
   2 H2O + Glutamyl-Methioninyl-Histidine => glutamate + histidine + methionine  (cytosol) Closed in the default model.

75. Metabolism (Formation/Degradation) of GluThr (MAR11052)
   H2O + Glutamyl-Threonine => glutamate + threonine  (cytosol) Closed in the default model.

76. Metabolism (Formation/Degradation) of GluThrLys (MAR11053)
   2 H2O + Glutamyl-Threonyl-Lysine => glutamate + lysine + threonine  (cytosol) Closed in the default model.

77. Metabolism (Formation/Degradation) of GluTrpAla (MAR11054)
   2 H2O + Glutamyl-Tryptophanyl-Alanine => alanine + glutamate + tryptophan  (cytosol) Closed in the default model.

78. Metabolism (Formation/Degradation) of GlyHisAsn (MAR11055)
   2 H2O + Glycyl-Histidyl-Asparagine => asparagine + glycine + histidine  (cytosol) Closed in the default model.

79. Metabolism (Formation/Degradation) of GlyHisLys (MAR11056)
   2 H2O + Glycyl-Histidyl-Lysine => glycine + histidine + lysine  (cytosol) Closed in the default model.

80. Metabolism (Formation/Degradation) of GlyLysCys (MAR11057)
   2 H2O + Glycyl-Lysyl-Cysteine => cysteine + glycine + lysine  (cytosol) Closed in the default model.

81. Metabolism (Formation/Degradation) of GlyLysPhe (MAR11058)
   2 H2O + Glycyl-Lysyl-Phenylalanine => glycine + lysine + phenylalanine  (cytosol) Closed in the default model.

82. Metabolism (Formation/Degradation) of GlytyrLys (MAR11059)
   2 H2O + Glycyl-Tyrosyl-Lysine => glycine + lysine + tyrosine  (cytosol) Closed in the default model.

83. Metabolism (Formation/Degradation) of GlyValHis (MAR11060)
   2 H2O + Glycyl-Valyl-Histidine => glycine + histidine + valine  (cytosol) Closed in the default model.

84. Metabolism (Formation/Degradation) of HisArgCys (MAR11061)
   2 H2O + Histidyl-Arginyl-Cysteine => arginine + cysteine + histidine  (cytosol) Closed in the default model.

85. Metabolism (Formation/Degradation) of HisArgSer (MAR11062)
   2 H2O + Histidyl-Arginyl-Serine => arginine + histidine + serine  (cytosol) Closed in the default model.

86. Metabolism (Formation/Degradation) of HisAsp (MAR11063)
   H2O + Histidyl-Aspartate => aspartate + histidine  (cytosol) Closed in the default model.

87. Metabolism (Formation/Degradation) of HisCysCys (MAR11064)
   2 H2O + Histidyl-Cystyl-Cysteine => 2 cysteine + histidine  (cytosol) Closed in the default model.

88. Metabolism (Formation/Degradation) of HisGlnAla (MAR11065)
   2 H2O + Histidyl-Glutaminyl-Alanine => alanine + glutamine + histidine  (cytosol) Closed in the default model.

89. Metabolism (Formation/Degradation) of HisGlu (MAR11066)
   H2O + Histidyl-Glutamate => glutamate + histidine  (cytosol) Closed in the default model.

90. Metabolism (Formation/Degradation) of HisGluGln (MAR11067)
   2 H2O + Histidyl-Glutamyl-Glutamine => glutamate + glutamine + histidine  (cytosol) Closed in the default model.

91. Metabolism (Formation/Degradation) of HisGlyLys (MAR11068)
   2 H2O + Histidyl-Lysyl-Lysine => glycine + histidine + lysine  (cytosol) Closed in the default model.

92. Metabolism (Formation/Degradation) of HisHisLys (MAR11069)
   2 H2O + Histidyl-Histidyl-Lysine => 2 histidine + lysine  (cytosol) Closed in the default model.

93. Metabolism (Formation/Degradation) of HisLysAla (MAR11070)
   2 H2O + Histidyl-Lysyl-Alanine => alanine + histidine + lysine  (cytosol) Closed in the default model.

94. Metabolism (Formation/Degradation) of HisLysGlu (MAR11071)
   2 H2O + Histidyl-Lysyl-Glutamate => glutamate + histidine + lysine  (cytosol) Closed in the default model.

95. Metabolism (Formation/Degradation) of HisLysIle (MAR11072)
   2 H2O + Histidyl-Lysyl-Isoleucine => histidine + isoleucine + lysine  (cytosol) Closed in the default model.

96. Metabolism (Formation/Degradation) of HisLysThr (MAR11073)
   2 H2O + Histidyl-Lysyl-Threonine => histidine + lysine + threonine  (cytosol) Closed in the default model.

97. Metabolism (Formation/Degradation) of HisLysVal (MAR11074)
   2 H2O + Histidyl-Lysyl-Valine => histidine + lysine + valine  (cytosol) Closed in the default model.

98. Metabolism (Formation/Degradation) of HisMet (MAR11075)
   H2O + Histidyl-Methionine => histidine + methionine  (cytosol) Closed in the default model.

99. Metabolism (Formation/Degradation) of HisMetGln (MAR11076)
   2 H2O + Histidyl-Methionyl-Glutamine => glutamine + histidine + methionine  (cytosol) Closed in the default model.

100. Metabolism (Formation/Degradation) of HisPheArg (MAR11077)
   2 H2O + Histidyl-Phenylalanyl-Arginine => arginine + histidine + phenylalanine  (cytosol) Closed in the default model.

101. Metabolism (Formation/Degradation) of HisProLys (MAR11078)
   2 H2O + Histidyl-Prolyl-Lysine => histidine + lysine + proline  (cytosol) Closed in the default model.

102. Metabolism (Formation/Degradation) of HisTrpHis (MAR11079)
   2 H2O + Histidyl-Tryptophanyl-Histidine => 2 histidine + tryptophan  (cytosol) Closed in the default model.

103. Metabolism (Formation/Degradation) of IleArgIle (MAR11080)
   2 H2O + Isoleucyl-Arginyl-Isoleucine => arginine + 2 isoleucine  (cytosol) Closed in the default model.

104. Metabolism (Formation/Degradation) of IleAsnHis (MAR11081)
   2 H2O + Isoleucyl-Asparaginyl-Histidine => asparagine + histidine + isoleucine  (cytosol) Closed in the default model.

105. Metabolism (Formation/Degradation) of IleAsp (MAR11082)
   H2O + Isolecyl-Aspartate => aspartate + isoleucine  (cytosol) Closed in the default model.

106. Metabolism (Formation/Degradation) of IleGlnGlu (MAR11083)
   2 H2O + Isolecyl-Glutaminyl-Glutamate => glutamate + glutamine + isoleucine  (cytosol) Closed in the default model.

107. Metabolism (Formation/Degradation) of IleGlyArg (MAR11084)
   2 H2O + Isolecyl-Glycyl-Arginine => arginine + glycine + isoleucine  (cytosol) Closed in the default model.

108. Metabolism (Formation/Degradation) of IleProLys (MAR11085)
   2 H2O + Isolecyl-Prolyl-Lysine => isoleucine + lysine + proline  (cytosol) Closed in the default model.

109. Metabolism (Formation/Degradation) of IleSerArg (MAR11086)
   2 H2O + Isolecyl-Seryl-Arginine => arginine + isoleucine + serine  (cytosol) Closed in the default model.

110. Metabolism (Formation/Degradation) of IleTrptyr (MAR11087)
   2 H2O + Isolecyl-Tryptophanyl-Tyrosine => isoleucine + tryptophan + tyrosine  (cytosol) Closed in the default model.

111. Metabolism (Formation/Degradation) of LeuAlaArg (MAR11088)
   2 H2O + Leucyl-Alanyl-Arginine => alanine + arginine + leucine  (cytosol) Closed in the default model.

112. Metabolism (Formation/Degradation) of LeuAsnAsp (MAR11089)
   2 H2O + Leucyl-Asparaginyl-Aspartate => asparagine + aspartate + leucine  (cytosol) Closed in the default model.

113. Metabolism (Formation/Degradation) of LeuAspLys (MAR11090)
   2 H2O + Leucyl-Aspartyl-Lysine => aspartate + leucine + lysine  (cytosol) Closed in the default model.

114. Metabolism (Formation/Degradation) of LeuLeuTrp (MAR11091)
   2 H2O + Leucyl-Leucyl-Tryptophan => 2 leucine + tryptophan  (cytosol) Closed in the default model.

115. Metabolism (Formation/Degradation) of LeuPro (MAR11092)
   H2O + Leucyl-Proline => leucine + proline  (cytosol) Closed in the default model.

116. Metabolism (Formation/Degradation) of LeuProArg (MAR11093)
   2 H2O + Leucyl-Prolyl-Arginine => arginine + leucine + proline  (cytosol) Closed in the default model.

117. Metabolism (Formation/Degradation) of LeuSerTrp (MAR11094)
   2 H2O + Leucyl-Seryl-Tryptophan => leucine + serine + tryptophan  (cytosol) Closed in the default model.

118. Metabolism (Formation/Degradation) of LeuTrp (MAR11095)
   H2O + Leucyl-Tryptophan => leucine + tryptophan  (cytosol) Closed in the default model.

119. Metabolism (Formation/Degradation) of LeuTrpArg (MAR11096)
   2 H2O + Leucyl-Tryptophanyl-Arginine => arginine + leucine + tryptophan  (cytosol) Closed in the default model.

120. Metabolism (Formation/Degradation) of Leutyrtyr (MAR11097)
   2 H2O + Leucyl-Tyrosyl-Tyrosine => leucine + 2 tyrosine  (cytosol) Closed in the default model.

121. Metabolism (Formation/Degradation) of LeuVal (MAR11098)
   H2O + Leucyl-Valine => leucine + valine  (cytosol) Closed in the default model.

122. Metabolism (Formation/Degradation) of LysArgLeu (MAR11099)
   H+ + 2 H2O + Lysyl-Arginyl-Leucine => arginine + leucine + lysine  (cytosol) Closed in the default model.

123. Metabolism (Formation/Degradation) of LysCysHis (MAR11100)
   2 H2O + Lysyl-Cysteinyl-Histidine => cysteine + histidine + lysine  (cytosol) Closed in the default model.